One subsystem of AGORA2 Campylobacter jejuni subsp jejuni 1997 1, a genome-scale metabolic model of Campylobacter jejuni subsp jejuni 1997 1, version 2.01: 136 reactions and 37 genes.

1. S-adenosylhomocysteine nucleosidase, EC 3.2.2.9
   S-Adenosyl-L-homocysteine + Water => Adenine + S-Ribosyl-L-homocysteine  (cytosol)

2. 14-methyl-hexa-decanoyl-ACP[acyl-carrier-protein] transferase, EC 2.3.1.180
   14-methyl-hexa-decanoyl-ACP + Coenzyme A <=> acyl carrier protein + fa12coa,Anteiso-C17:0 CoA Anteisoheptadecanoyl-CoA  (cytosol)
   Genes: CJE16_RS01495 or WP_002851630.1

3. 2-methylbutanoyl-CoA[acyl-carrier-protein] transferase, EC 2.3.1.180
   2-methylbutanoyl-CoA(4-) + acyl carrier protein <=> 2-methylbutanoyl-ACP,2-methylbutyryl-ACP + Coenzyme A  (cytosol)
   Genes: CJE16_RS01495 or WP_002851630.1

4. 12-methyl-tetra-decanoyl-ACP[acyl-carrier-protein] transferase, EC 2.3.1.180
   12-methyl-tetra-decanoyl-ACP + Coenzyme A <=> acyl carrier protein + fa4coa,Anteiso-C15:0 CoA Anteisopentadecanoyl-CoA  (cytosol)
   Genes: WP_002851630.1 or CJE16_RS01495

5. 2-methylpropionyl-CoA[acyl-carrier-protein] transferase, EC 2.3.1.180
   acyl carrier protein + isobutyryl-CoA(4-) <=> 2-methylpropionyl-ACP,isobutyryl-ACP + Coenzyme A  (cytosol)
   Genes: CJE16_RS01495 or WP_002851630.1

6. 14-methyl-pentadecanoyl-ACP[acyl-carrier-protein] transferase, EC 2.3.1.180
   14-methyl-pentadecanoyl-ACP + Coenzyme A <=> acyl carrier protein + fa6coa,Iso-C16:0 CoA Isohexadecanoyl-CoA  (cytosol)
   Genes: CJE16_RS01495 or WP_002851630.1

7. 15-methyl-hexa-decanoyl-ACP[acyl-carrier-protein] transferase, EC 2.3.1.180
   15-methyl-hexa-decanoyl-ACP + Coenzyme A <=> acyl carrier protein + fa11coa, Iso-C17:0 CoA Isoheptadecanoyl-CoA  (cytosol)
   Genes: WP_002851630.1 or CJE16_RS01495

8. 13-methyl-tetra-decanoyl-ACP[acyl-carrier-protein] transferase, EC 2.3.1.180
   13-methyl-tetra-decanoyl-ACP + Coenzyme A <=> acyl carrier protein + fa3coa,Iso-C15:0 CoA Isopentadecanoyl-CoA  (cytosol)
   Genes: CJE16_RS01495 or WP_002851630.1

9. 12-methyl-tridecanoyl-ACP[acyl-carrier-protein] transferase, EC 2.3.1.180
   12-methyl-tridecanoyl-ACP + Coenzyme A <=> acyl carrier protein + fa1coa,Iso-C14:0 CoA Isotetradecanoyl-CoA  (cytosol)
   Genes: CJE16_RS01495 or WP_002851630.1

10. 3-methylbutanoyl-CoA[acyl-carrier-protein] transferase, EC 2.3.1.180
   acyl carrier protein + Isovaleryl-CoA <=> 3-methylbutanoyl-ACP,isovaleryl-ACP + Coenzyme A  (cytosol)
   Genes: CJE16_RS01495 or WP_002851630.1

11. Malonyl CoAacyl carrier protein S malonyltransferase
   acyl carrier protein + Malonyl-CoA => Coenzyme A + Malonyl-[acyl-carrier protein]  (cytosol)
   Genes: CJE16_RS01495 or WP_002851630.1

12. hexadecanoyl-ACP[acyl-carrier-protein] transferase, EC 2.3.1.180
   Coenzyme A + Palmitoyl-ACP (n-C16:0ACP) <=> acyl carrier protein + Palmitoyl-CoA (n-C16:0CoA)  (cytosol)
   Genes: WP_002851630.1 or CJE16_RS01495

13. stearyl-ACP[acyl-carrier-protein] transferase, EC 2.3.1.180
   Coenzyme A + Octadecanoyl-ACP (n-C18:0ACP) <=> acyl carrier protein + Stearoyl-CoA (n-C18:0CoA)  (cytosol)
   Genes: WP_002851630.1 or CJE16_RS01495

14. tetradecanoyl-ACP[acyl-carrier-protein] transferase, EC 2.3.1.180
   Coenzyme A + Myristoyl-ACP (n-C14:0ACP) <=> acyl carrier protein + Tetradecanoyl-CoA (n-C14:0CoA)  (cytosol)
   Genes: WP_002851630.1 or CJE16_RS01495

15. myristoyl-1-acylglycerol-3-phosphate O-acyltransferase, EC 2.3.1.51
   1-tetradecanoyl-sn-glycerol 3-phosphate + Tetradecanoyl-CoA (n-C14:0CoA) => Coenzyme A + 1,2-ditetradecanoyl-sn-glycerol 3-phosphate  (cytosol)
   Genes: CJE16_RS03615 or WP_002868059.1

16. CDP-diacylglycerol synthetase (n-C14:0), EC 2.7.7.41
   CTP + proton + 1,2-ditetradecanoyl-sn-glycerol 3-phosphate => CDP-1,2-ditetradecanoylglycerol + Diphosphate  (cytosol)
   Genes: CJE16_RS07210 or WP_002898671.1

17. Phosphatidylglycerol synthase (n-C14:0), EC 2.7.8.5
   CDP-1,2-ditetradecanoylglycerol + Glycerol 3-phosphate => CMP + proton + Phosphatidylglycerophosphate (ditetradecanoyl, n-C14:0)  (cytosol)
   Genes: WP_002853053.1 or CJE16_RS02990

18. phosphatidylglycerol phosphate phosphatase (n-C14:0), EC 3.1.3.27
   Water + Phosphatidylglycerophosphate (ditetradecanoyl, n-C14:0) => Phosphatidylglycerol (ditetradecanoyl, n-C14:0) + hydrogenphosphate  (cytosol)
   Genes: CJE16_RS06035 or WP_002851418.1

19. Phosphatidylserine syntase (n-C14:0), EC 2.7.8.8
   CDP-1,2-ditetradecanoylglycerol + L-serine => CMP + proton + phosphatidylserine (ditetradecanoyl, n-C14:0)  (cytosol)
   Genes: WP_002859122.1 or CJE16_RS02755

20. Phosphatidylserine decarboxylase (n-C14:0), EC 4.1.1.65
   proton + phosphatidylserine (ditetradecanoyl, n-C14:0) => Carbon dioxide + phosphatidylethanolamine (ditetradecanoyl, n-C14:0)  (cytosol)
   Genes: WP_002866132.1 or WP_002899563.1 or CJE16_RS02495

21. stearoyl-1-acylglycerol-3-phosphate O-acyltransferase, EC 2.3.1.51
   1-octadecanoyl-sn-glycerol 3-phosphate + Stearoyl-CoA (n-C18:0CoA) => Coenzyme A + 1,2-dioctadecanoyl-sn-glycerol 3-phosphate  (cytosol)
   Genes: WP_002868059.1 or CJE16_RS03615

22. CDP-diacylglycerol synthetase (n-C18:0), EC 2.7.7.41
   CTP + proton + 1,2-dioctadecanoyl-sn-glycerol 3-phosphate => CDP-1,2-dioctadecanoylglycerol + Diphosphate  (cytosol)
   Genes: CJE16_RS07210 or WP_002898671.1

23. Phosphatidylglycerol synthase (n-C18:0), EC 2.7.8.5
   CDP-1,2-dioctadecanoylglycerol + Glycerol 3-phosphate => CMP + proton + Phosphatidylglycerophosphate (dioctadecanoyl, n-C18:0)  (cytosol)
   Genes: WP_002853053.1 or CJE16_RS02990

24. phosphatidylglycerol phosphate phosphatase (n-C18:0), EC 3.1.3.27
   Water + Phosphatidylglycerophosphate (dioctadecanoyl, n-C18:0) => Phosphatidylglycerol (dioctadecanoyl, n-C18:0) + hydrogenphosphate  (cytosol)
   Genes: WP_002851418.1 or CJE16_RS06035

25. stearoyl-cardiolipin synthase, EC 2.7.8.-
   2 Phosphatidylglycerol (dioctadecanoyl, n-C18:0) <=> cardiolipin (tetraoctadecanoyl, n-C18:0) + Glycerol  (cytosol)

26. anteisoheptadecanoyl-cardiolipin synthase, EC 2.7.8.-
   2 Phosphatidylglycerol (14-methyl-hexadecanoyl, anteiso-C17) <=> cardiolipin (14-methyl-hexadecanoyl, anteiso-C17) + Glycerol  (cytosol)

27. isoheptadecanoyl-cardiolipin synthase, EC 2.7.8.-
   2 Phosphatidylglycerol (15-methyl-hexadecanoyl, iso-C17) <=> cardiolipin (15-methyl-hexadecanoyl, iso-C17) + Glycerol  (cytosol)

28. Phosphatidylserine syntase (n-C18:0), EC 2.7.8.8
   CDP-1,2-dioctadecanoylglycerol + L-serine => CMP + proton + phosphatidylserine (dioctadecanoyl, n-C18:0)  (cytosol)
   Genes: CJE16_RS02755 or WP_002859122.1

29. Phosphatidylserine decarboxylase (n-C18:0), EC 4.1.1.65
   proton + phosphatidylserine (dioctadecanoyl, n-C18:0) => Carbon dioxide + phosphatidylethanolamine (dioctadecanoyl, n-C18:0)  (cytosol)
   Genes: WP_002866132.1 or WP_002899563.1 or CJE16_RS02495

30. palmitoyl-1-acylglycerol-3-phosphate O-acyltransferase, EC 2.3.1.51
   1-hexadecanoyl-sn-glycerol 3-phosphate + Palmitoyl-CoA (n-C16:0CoA) => Coenzyme A + 1,2-dihexadecanoyl-sn-glycerol 3-phosphate  (cytosol)
   Genes: WP_002868059.1 or CJE16_RS03615

31. CDP-diacylglycerol synthetase (n-C16:0), EC 2.7.7.41
   CTP + proton + 1,2-dihexadecanoyl-sn-glycerol 3-phosphate => CDP-1,2-dihexadecanoylglycerol + Diphosphate  (cytosol)
   Genes: CJE16_RS07210 or WP_002898671.1

32. Phosphatidylglycerol synthase (n-C16:0), EC 2.7.8.5
   CDP-1,2-dihexadecanoylglycerol + Glycerol 3-phosphate => CMP + proton + Phosphatidylglycerophosphate (dihexadecanoyl, n-C16:0)  (cytosol)
   Genes: WP_002853053.1 or CJE16_RS02990

33. phosphatidylglycerol phosphate phosphatase (n-C16:0), EC 3.1.3.27
   Water + Phosphatidylglycerophosphate (dihexadecanoyl, n-C16:0) => Phosphatidylglycerol (dihexadecanoyl, n-C16:0) + hydrogenphosphate  (cytosol)
   Genes: WP_002851418.1 or CJE16_RS06035

34. Phosphatidylserine syntase (n-C16:0), EC 2.7.8.8
   CDP-1,2-dihexadecanoylglycerol + L-serine => CMP + proton + phosphatidylserine (dihexadecanoyl, n-C16:0)  (cytosol)
   Genes: CJE16_RS02755 or WP_002859122.1

35. Phosphatidylserine decarboxylase (n-C16:0), EC 4.1.1.65
   proton + phosphatidylserine (dihexadecanoyl, n-C16:0) => Carbon dioxide + phosphatidylethanolamine (dihexadecanoyl, n-C16:0)  (cytosol)
   Genes: WP_002866132.1 or WP_002899563.1 or CJE16_RS02495

36. isotetradecanoyl-1-acylglycerol-3-phosphate O-acyltransferase, EC 2.3.1.51
   1-isotetradecanoyl-sn-glycerol 3-phosphate (12-methyl-tridecanoyl, iso-C14) + fa1coa,Iso-C14:0 CoA Isotetradecanoyl-CoA => Coenzyme A + proton + 1,2-diisotetradecanoyl-sn-glycerol 3-phosphate (12-methyl-tridecanoyl, iso-C14)  (cytosol)
   Genes: CJE16_RS03615 or WP_002868059.1

37. isotetradecanoyl-phosphatidate cytidylyltransferase, EC 2.7.7.41
   CTP + proton + 1,2-diisotetradecanoyl-sn-glycerol 3-phosphate (12-methyl-tridecanoyl, iso-C14) => CDP-1,2-diisotetradecanoylglycerol (12-methyl-tridecanoyl, iso-C14) + Diphosphate  (cytosol)
   Genes: WP_002898671.1 or CJE16_RS07210

38. isotetradecanoyl-CDPdiacylglycerolsn-glycerol-3-phosphate 3-phosphatidyltransferase, EC 2.7.8.5
   CDP-1,2-diisotetradecanoylglycerol (12-methyl-tridecanoyl, iso-C14) + Glycerol 3-phosphate => CMP + proton + Phosphatidylglycerophosphate (12-methyltridecanoyl, iso-C14)  (cytosol)
   Genes: CJE16_RS02990 or WP_002853053.1

39. isotetradecanoyl-Phosphatidylglycerophosphate phosphohydrolase, EC 3.1.3.27
   Water + Phosphatidylglycerophosphate (12-methyltridecanoyl, iso-C14) => Phosphatidylglycerol (12-methyltridecanoyl, iso-C14) + hydrogenphosphate  (cytosol)
   Genes: WP_002851418.1 or CJE16_RS06035

40. isotetradecanoyl-CDPdiacylglycerol-serine O-phosphatidyltransferase, EC 2.7.8.8
   CDP-1,2-diisotetradecanoylglycerol (12-methyl-tridecanoyl, iso-C14) + L-serine => CMP + proton + Phosphatidylserine (12-methyl-tridecanoyl, iso-C14)  (cytosol)
   Genes: CJE16_RS02755 or WP_002859122.1

41. isotetradecanoyl-phosphatidylserine decarboxylase, EC 4.1.1.65
   proton + Phosphatidylserine (12-methyl-tridecanoyl, iso-C14) => Carbon dioxide + Phosphatidylethanolamine (12-methyl-tridecanoyl, iso-C14)  (cytosol)
   Genes: WP_002866132.1 or CJE16_RS02495 or WP_002899563.1

42. isotetradecanoyl-glycerol-3-phosphate O-acyltransferase, EC 2.3.1.15
   Glycerol 3-phosphate + proton + fa1coa,Iso-C14:0 CoA Isotetradecanoyl-CoA => 1-isotetradecanoyl-sn-glycerol 3-phosphate (12-methyl-tridecanoyl, iso-C14) + Coenzyme A  (cytosol)
   Genes: WP_002860289.1 or (CJE16_RS05680 and CJE16_RS05540)

43. isopentadecanoyl-1-acylglycerol-3-phosphate O-acyltransferase, EC 2.3.1.51
   1-isopentadecanoyl-sn-glycerol 3-phosphate (13-methyl-tetradecanoyl, iso-C15) + fa3coa,Iso-C15:0 CoA Isopentadecanoyl-CoA => Coenzyme A + proton + 1,2-diisopentadecanoyl-sn-glycerol 3-phosphate (13-methyl-tetradecanoyl, iso-C15)  (cytosol)
   Genes: CJE16_RS03615 or WP_002868059.1

44. isopentadecanoyl-phosphatidate cytidylyltransferase, EC 2.7.7.41
   CTP + proton + 1,2-diisopentadecanoyl-sn-glycerol 3-phosphate (13-methyl-tetradecanoyl, iso-C15) => CDP-1,2-diisopentadecanoylglycerol (13-methyl-tetradecanoyl, iso-C15) + Diphosphate  (cytosol)
   Genes: CJE16_RS07210 or WP_002898671.1

45. isopentadecanoyl-CDPdiacylglycerolsn-glycerol-3-phosphate 3-phosphatidyltransferase, EC 2.7.8.5
   CDP-1,2-diisopentadecanoylglycerol (13-methyl-tetradecanoyl, iso-C15) + Glycerol 3-phosphate => CMP + proton + Phosphatidylglycerophosphate (13-methyltetradecanoyl, iso-C15)  (cytosol)
   Genes: WP_002853053.1 or CJE16_RS02990

46. isopentadecanoyl-Phosphatidylglycerophosphate phosphohydrolase, EC 3.1.3.27
   Water + Phosphatidylglycerophosphate (13-methyltetradecanoyl, iso-C15) => Phosphatidylglycerol (13-methyltetradecanoyl, iso-C15) + hydrogenphosphate  (cytosol)
   Genes: WP_002851418.1 or CJE16_RS06035

47. isopentadecanoyl-CDPdiacylglycerol-serine O-phosphatidyltransferase, EC 2.7.8.8
   CDP-1,2-diisopentadecanoylglycerol (13-methyl-tetradecanoyl, iso-C15) + L-serine => CMP + proton + Phosphatidylserine (13-methyl-tetradecanoyl, iso-C15)  (cytosol)
   Genes: WP_002859122.1 or CJE16_RS02755

48. isopentadecanoyl-phosphatidylserine decarboxylase, EC 4.1.1.65
   proton + Phosphatidylserine (13-methyl-tetradecanoyl, iso-C15) => Carbon dioxide + Phosphatidylethanolamine (13-methyl-tetradecanoyl, iso-C15)  (cytosol)
   Genes: WP_002866132.1 or WP_002899563.1 or CJE16_RS02495

49. isopentadecanoyl-glycerol-3-phosphate O-acyltransferase, EC 2.3.1.15
   Glycerol 3-phosphate + proton + fa3coa,Iso-C15:0 CoA Isopentadecanoyl-CoA => 1-isopentadecanoyl-sn-glycerol 3-phosphate (13-methyl-tetradecanoyl, iso-C15) + Coenzyme A  (cytosol)
   Genes: WP_002860289.1 or (CJE16_RS05680 and CJE16_RS05540)

50. isoheptadecanoyl-1-acylglycerol-3-phosphate O-acyltransferase, EC 2.3.1.51
   1-isoheptadecanoyl-sn-glycerol 3-phosphate (15-methyl-hexadecanoyl, iso-C17) + fa11coa, Iso-C17:0 CoA Isoheptadecanoyl-CoA => Coenzyme A + 1,2-diisoheptadecanoyl-sn-glycerol 3-phosphate (15-methyl-hexadecanoyl, iso-C17)  (cytosol)
   Genes: CJE16_RS03615 or WP_002868059.1

51. isoheptadecanoyl-phosphatidate cytidylyltransferase, EC 2.7.7.41
   CTP + proton + 1,2-diisoheptadecanoyl-sn-glycerol 3-phosphate (15-methyl-hexadecanoyl, iso-C17) => CDP-1,2-diisoheptadecanoylglycerol (15-methyl-hexadecanoyl, iso-C17) + Diphosphate  (cytosol)
   Genes: WP_002898671.1 or CJE16_RS07210

52. isoheptadecanoyl-CDPdiacylglycerolsn-glycerol-3-phosphate 3-phosphatidyltransferase, EC 2.7.8.5
   CDP-1,2-diisoheptadecanoylglycerol (15-methyl-hexadecanoyl, iso-C17) + Glycerol 3-phosphate => CMP + proton + Phosphatidylglycerophosphate (15-methyl-hexadecanoyl, iso-C17)  (cytosol)
   Genes: CJE16_RS02990 or WP_002853053.1

53. isoheptadecanoyl-Phosphatidylglycerophosphate phosphohydrolase, EC 3.1.3.27
   Water + Phosphatidylglycerophosphate (15-methyl-hexadecanoyl, iso-C17) => Phosphatidylglycerol (15-methyl-hexadecanoyl, iso-C17) + hydrogenphosphate  (cytosol)
   Genes: WP_002851418.1 or CJE16_RS06035

54. isoheptadecanoyl-CDPdiacylglycerol-serine O-phosphatidyltransferase, EC 2.7.8.8
   CDP-1,2-diisoheptadecanoylglycerol (15-methyl-hexadecanoyl, iso-C17) + L-serine => CMP + proton + Phosphatidylserine (15-methyl-hexadecanoyl, iso-C17)  (cytosol)
   Genes: WP_002859122.1 or CJE16_RS02755

55. isoheptadecanoyl-phosphatidylserine decarboxylase, EC 4.1.1.65
   proton + Phosphatidylserine (15-methyl-hexadecanoyl, iso-C17) => Carbon dioxide + Phosphatidylethanolamine (15-methyl-hexadecanoyl, iso-C17)  (cytosol)
   Genes: WP_002899563.1 or CJE16_RS02495 or WP_002866132.1

56. isoheptadecanoyl-glycerol-3-phosphate O-acyltransferase, EC 2.3.1.15
   Glycerol 3-phosphate + fa11coa, Iso-C17:0 CoA Isoheptadecanoyl-CoA => 1-isoheptadecanoyl-sn-glycerol 3-phosphate (15-methyl-hexadecanoyl, iso-C17) + Coenzyme A  (cytosol)
   Genes: WP_002860289.1 or (CJE16_RS05680 and CJE16_RS05540)

57. isohexadecanoyl-1-acylglycerol-3-phosphate O-acyltransferase, EC 2.3.1.51
   1-isohexadecanoyl-sn-glycerol 3-phosphate (14-methyl-pentadecanoyl, iso-C16) + fa6coa,Iso-C16:0 CoA Isohexadecanoyl-CoA => Coenzyme A + proton + 1,2-diisohexadecanoyl-sn-glycerol 3-phosphate (14-methyl-pentadecanoyl, iso-C16)  (cytosol)
   Genes: WP_002868059.1 or CJE16_RS03615

58. isohexadecanoyl-phosphatidate cytidylyltransferase, EC 2.7.7.41
   CTP + proton + 1,2-diisohexadecanoyl-sn-glycerol 3-phosphate (14-methyl-pentadecanoyl, iso-C16) => CDP-1,2-diisohexadecanoylglycerol (14-methyl-pentadecanoyl, iso-C16) + Diphosphate  (cytosol)
   Genes: CJE16_RS07210 or WP_002898671.1

59. isohexadecanoyl-CDPdiacylglycerolsn-glycerol-3-phosphate 3-phosphatidyltransferase, EC 2.7.8.5
   CDP-1,2-diisohexadecanoylglycerol (14-methyl-pentadecanoyl, iso-C16) + Glycerol 3-phosphate => CMP + proton + Phosphatidylglycerophosphate (14-methylpentadecanoyl, iso-C16)  (cytosol)
   Genes: CJE16_RS02990 or WP_002853053.1

60. isohexadecanoyl-Phosphatidylglycerophosphate phosphohydrolase, EC 3.1.3.27
   Water + Phosphatidylglycerophosphate (14-methylpentadecanoyl, iso-C16) => Phosphatidylglycerol (14-methylpentadecanoyl, iso-C16) + hydrogenphosphate  (cytosol)
   Genes: CJE16_RS06035 or WP_002851418.1

61. isohexadecanoyl-CDPdiacylglycerol-serine O-phosphatidyltransferase, EC 2.7.8.8
   CDP-1,2-diisohexadecanoylglycerol (14-methyl-pentadecanoyl, iso-C16) + L-serine => CMP + proton + Phosphatidylserine (14-methyl-pentadecanoyl, iso-C16)  (cytosol)
   Genes: WP_002859122.1 or CJE16_RS02755

62. isohexadecanoyl-phosphatidylserine decarboxylase, EC 4.1.1.65
   proton + Phosphatidylserine (14-methyl-pentadecanoyl, iso-C16) => Carbon dioxide + Phosphatidylethanolamine (14-methyl-pentadecanoyl, iso-C16)  (cytosol)
   Genes: CJE16_RS02495 or WP_002899563.1 or WP_002866132.1

63. isohexadecanoyl-glycerol-3-phosphate O-acyltransferase, EC 2.3.1.15
   Glycerol 3-phosphate + proton + fa6coa,Iso-C16:0 CoA Isohexadecanoyl-CoA => 1-isohexadecanoyl-sn-glycerol 3-phosphate (14-methyl-pentadecanoyl, iso-C16) + Coenzyme A  (cytosol)
   Genes: WP_002860289.1 or (CJE16_RS05680 and CJE16_RS05540)

64. anteisopentadecanoyl-1-acylglycerol-3-phosphate O-acyltransferase, EC 2.3.1.51
   1-anteisopentadecanoyl-sn-glycerol 3-phosphate (12-methyl-tetradecanoyl, anteiso-C15) + fa4coa,Anteiso-C15:0 CoA Anteisopentadecanoyl-CoA => Coenzyme A + proton + 1,2-dianteisopentadecanoyl-sn-glycerol 3-phosphate (12-methyl-tetradecanoyl, anteiso-C15)  (cytosol)
   Genes: CJE16_RS03615 or WP_002868059.1

65. anteisopentadecanoyl-phosphatidate cytidylyltransferase, EC 2.7.7.41
   CTP + proton + 1,2-dianteisopentadecanoyl-sn-glycerol 3-phosphate (12-methyl-tetradecanoyl, anteiso-C15) => CDP-1,2-dianteisopentadecanoylglycerol (12-methyl-tetradecanoyl, anteiso-C15) + Diphosphate  (cytosol)
   Genes: CJE16_RS07210 or WP_002898671.1

66. anteisopentadecanoyl-CDPdiacylglycerolsn-glycerol-3-phosphate 3-phosphatidyltransferase, EC 2.7.8.5
   CDP-1,2-dianteisopentadecanoylglycerol (12-methyl-tetradecanoyl, anteiso-C15) + Glycerol 3-phosphate => CMP + proton + Phosphatidylglycerophosphate (12-methyl-tetradecanoyl, anteiso-C15)  (cytosol)
   Genes: WP_002853053.1 or CJE16_RS02990

67. anteisopentadecanoyl-Phosphatidylglycerophosphate phosphohydrolase, EC 3.1.3.27
   Water + Phosphatidylglycerophosphate (12-methyl-tetradecanoyl, anteiso-C15) => Phosphatidylglycerol (12-methyl-tetradecanoyl, anteiso-C15) + hydrogenphosphate  (cytosol)
   Genes: WP_002851418.1 or CJE16_RS06035

68. anteisopentadecanoyl-CDPdiacylglycerol-serine O-phosphatidyltransferase, EC 2.7.8.8
   CDP-1,2-dianteisopentadecanoylglycerol (12-methyl-tetradecanoyl, anteiso-C15) + L-serine => CMP + proton + Phosphatidylserine (12-methyl-tetradecanoyl, anteiso-C15)  (cytosol)
   Genes: WP_002859122.1 or CJE16_RS02755

69. anteisopentadecanoyl-phosphatidylserine decarboxylase, EC 4.1.1.65
   proton + Phosphatidylserine (12-methyl-tetradecanoyl, anteiso-C15) => Carbon dioxide + Phosphatidylethanolamine (12-methyl-tetradecanoyl, anteiso-C15)  (cytosol)
   Genes: WP_002866132.1 or CJE16_RS02495 or WP_002899563.1

70. anteisopentadecanoyl-glycerol-3-phosphate O-acyltransferase, EC 2.3.1.15
   fa4coa,Anteiso-C15:0 CoA Anteisopentadecanoyl-CoA + Glycerol 3-phosphate + proton => 1-anteisopentadecanoyl-sn-glycerol 3-phosphate (12-methyl-tetradecanoyl, anteiso-C15) + Coenzyme A  (cytosol)
   Genes: WP_002860289.1 or (CJE16_RS05680 and CJE16_RS05540)

71. anteisoheptadecanoyl-1-acylglycerol-3-phosphate O-acyltransferase, EC 2.3.1.51
   1-anteisoheptadecanoyl-sn-glycerol 3-phosphate (14-methyl-hexadecanoyl, anteiso-C17) + fa12coa,Anteiso-C17:0 CoA Anteisoheptadecanoyl-CoA => Coenzyme A + 1,2-dianteisoheptadecanoyl-sn-glycerol 3-phosphate (14-methyl-hexadecanoyl, anteiso-C17)  (cytosol)
   Genes: CJE16_RS03615 or WP_002868059.1

72. anteisoheptadecanoyl-phosphatidate cytidylyltransferase, EC 2.7.7.41
   CTP + proton + 1,2-dianteisoheptadecanoyl-sn-glycerol 3-phosphate (14-methyl-hexadecanoyl, anteiso-C17) => CDP-1,2-dianteisoheptadecanoylglycerol (14-methyl-hexadecanoyl, anteiso-C17) + Diphosphate  (cytosol)
   Genes: CJE16_RS07210 or WP_002898671.1

73. anteisoheptadecanoyl-CDPdiacylglycerolsn-glycerol-3-phosphate 3-phosphatidyltransferase, EC 2.7.8.5
   CDP-1,2-dianteisoheptadecanoylglycerol (14-methyl-hexadecanoyl, anteiso-C17) + Glycerol 3-phosphate => CMP + proton + Phosphatidylglycerophosphate (14-methyl-hexadecanoyl, anteiso-C17)  (cytosol)
   Genes: WP_002853053.1 or CJE16_RS02990

74. anteisoheptadecanoyl-Phosphatidylglycerophosphate phosphohydrolase, EC 3.1.3.27
   Water + Phosphatidylglycerophosphate (14-methyl-hexadecanoyl, anteiso-C17) => Phosphatidylglycerol (14-methyl-hexadecanoyl, anteiso-C17) + hydrogenphosphate  (cytosol)
   Genes: CJE16_RS06035 or WP_002851418.1

75. anteisoheptadecanoyl-CDPdiacylglycerol-serine O-phosphatidyltransferase, EC 2.7.8.8
   CDP-1,2-dianteisoheptadecanoylglycerol (14-methyl-hexadecanoyl, anteiso-C17) + L-serine => CMP + proton + Phosphatidylserine (14-methyl-hexadecanoyl, anteiso-C17)  (cytosol)
   Genes: WP_002859122.1 or CJE16_RS02755

76. anteisoheptadecanoyl-phosphatidylserine decarboxylase, EC 4.1.1.65
   proton + Phosphatidylserine (14-methyl-hexadecanoyl, anteiso-C17) => Carbon dioxide + Phosphatidylethanolamine (14-methyl-hexadecanoyl, anteiso-C17)  (cytosol)
   Genes: CJE16_RS02495 or WP_002899563.1 or WP_002866132.1

77. anteisoheptadecanoyl-glycerol-3-phosphate O-acyltransferase, EC 2.3.1.15
   fa12coa,Anteiso-C17:0 CoA Anteisoheptadecanoyl-CoA + Glycerol 3-phosphate => 1-anteisoheptadecanoyl-sn-glycerol 3-phosphate (14-methyl-hexadecanoyl, anteiso-C17) + Coenzyme A  (cytosol)
   Genes: WP_002860289.1 or (CJE16_RS05540 and CJE16_RS05680)

78. N-Acyl-L-amino-acid amidohydrolase
   N-Acyl-L-amino acid + Water <=> R total + proton + L-2-Amino acid  (cytosol)
   Genes: WP_002899474.1

79. 6-carboxyhexanoate-CoA ligase, EC 6.2.1.14
   ATP + Coenzyme A + Pimelate => AMP + Pimeloyl-CoA + Diphosphate  (cytosol)

80. Choline dehydrogenase (NADP)
   Choline + Nicotinamide adenine dinucleotide phosphate <=> betaine aldehyde + proton + Nicotinamide adenine dinucleotide phosphate - reduced  (cytosol)
   Genes: WP_002900340.1 or CJE16_RS07280

81. diacylglycerol kinase (n-C12:0), EC 2.7.1.107
   1,2-Diacyl-sn-glycerol (didodecanoyl, n-C12:0) + ATP => ADP + proton + 1,2-didodecanoyl-sn-glycerol 3-phosphate  (cytosol)
   Genes: WP_002859416.1 or CJE16_RS00845

82. CDP-diacylglycerol synthetase (n-C12:0), EC 2.7.7.41
   CTP + proton + 1,2-didodecanoyl-sn-glycerol 3-phosphate => CDP-1,2-didodecanoylglycerol + Diphosphate  (cytosol)
   Genes: WP_002898671.1 or CJE16_RS07210

83. Phosphatidylglycerol synthase (n-C12:0), EC 2.7.8.5
   CDP-1,2-didodecanoylglycerol + Glycerol 3-phosphate => CMP + proton + Phosphatidylglycerophosphate (didodecanoyl, n-C12:0)  (cytosol)
   Genes: WP_002853053.1 or CJE16_RS02990

84. phosphatidylglycerol phosphate phosphatase (n-C14:0), EC 3.1.3.27
   Water + Phosphatidylglycerophosphate (didodecanoyl, n-C12:0) => Phosphatidylglycerol (didodecanoyl, n-C12:0) + hydrogenphosphate  (cytosol)
   Genes: WP_002851418.1 or CJE16_RS06035

85. Phosphatidylserine syntase (n-C12:0), EC 2.7.8.8
   CDP-1,2-didodecanoylglycerol + L-serine => CMP + proton + phosphatidylserine (didodecanoyl, n-C12:0)  (cytosol)
   Genes: CJE16_RS02755 or WP_002859122.1

86. Phosphatidylserine decarboxylase (n-C12:0), EC 4.1.1.65
   proton + phosphatidylserine (didodecanoyl, n-C12:0) => Carbon dioxide + phosphatidylethanolamine (didodecanoyl, n-C12:0)  (cytosol)
   Genes: WP_002866132.1 or WP_002899563.1 or CJE16_RS02495

87. diacylglycerol kinase (n-C14:0), EC 2.7.1.107
   1,2-Diacyl-sn-glycerol (ditetradecanoyl, n-C14:0) + ATP => ADP + proton + 1,2-ditetradecanoyl-sn-glycerol 3-phosphate  (cytosol)
   Genes: CJE16_RS00845 or WP_002859416.1

88. diacylglycerol kinase (n-C14:1), EC 2.7.1.107
   1,2-Diacyl-sn-glycerol (ditetradec-7-enoyl, n-C14:1) + ATP => ADP + proton + 1,2-ditetradec-7-enoyl-sn-glycerol 3-phosphate  (cytosol)
   Genes: CJE16_RS00845 or WP_002859416.1

89. CDP-diacylglycerol synthetase (n-C14:1), EC 2.7.7.41
   CTP + proton + 1,2-ditetradec-7-enoyl-sn-glycerol 3-phosphate => CDP-1,2-ditetradec-7-enoylglycerol + Diphosphate  (cytosol)
   Genes: CJE16_RS07210 or WP_002898671.1

90. Phosphatidylglycerol synthase (n-C14:1), EC 2.7.8.5
   CDP-1,2-ditetradec-7-enoylglycerol + Glycerol 3-phosphate => CMP + proton + Phosphatidylglycerophosphate (ditetradec-7-enoyl, n-C14:1)  (cytosol)
   Genes: CJE16_RS02990 or WP_002853053.1

91. phosphatidylglycerol phosphate phosphatase (n-C14:1), EC 3.1.3.27
   Water + Phosphatidylglycerophosphate (ditetradec-7-enoyl, n-C14:1) => Phosphatidylglycerol (ditetradec-7-enoyl, n-C14:1) + hydrogenphosphate  (cytosol)
   Genes: CJE16_RS06035 or WP_002851418.1

92. Phosphatidylserine syntase (n-C14:1), EC 2.7.8.8
   CDP-1,2-ditetradec-7-enoylglycerol + L-serine => CMP + proton + phosphatidylserine (ditetradec-7-enoyl, n-C14:1)  (cytosol)
   Genes: WP_002859122.1 or CJE16_RS02755

93. Phosphatidylserine decarboxylase (n-C14:1), EC 4.1.1.65
   proton + phosphatidylserine (ditetradec-7-enoyl, n-C14:1) => Carbon dioxide + phosphatidylethanolamine (ditetradec-7-enoyl, n-C14:1)  (cytosol)
   Genes: WP_002866132.1 or WP_002899563.1 or CJE16_RS02495

94. diacylglycerol kinase (n-C16:0), EC 2.7.1.107
   1,2-Diacyl-sn-glycerol (dihexadecanoyl, n-C16:0) + ATP => ADP + proton + 1,2-dihexadecanoyl-sn-glycerol 3-phosphate  (cytosol)
   Genes: CJE16_RS00845 or WP_002859416.1

95. diacylglycerol kinase (n-C16:1), EC 2.7.1.107
   1,2-Diacyl-sn-glycerol (dihexadec-9-enoyl, n-C16:1) + ATP => ADP + proton + 1,2-dihexadec-9-enoyl-sn-glycerol 3-phosphate  (cytosol)
   Genes: CJE16_RS00845 or WP_002859416.1

96. CDP-diacylglycerol synthetase (n-C16:1), EC 2.7.7.41
   CTP + proton + 1,2-dihexadec-9-enoyl-sn-glycerol 3-phosphate => CDP-1,2-dihexadec-9-enoylglycerol + Diphosphate  (cytosol)
   Genes: WP_002898671.1 or CJE16_RS07210

97. Phosphatidylglycerol synthase (n-C16:1), EC 2.7.8.5
   CDP-1,2-dihexadec-9-enoylglycerol + Glycerol 3-phosphate => CMP + proton + Phosphatidylglycerophosphate (dihexadec-9-enoyl, n-C16:1)  (cytosol)
   Genes: CJE16_RS02990 or WP_002853053.1

98. phosphatidylglycerol phosphate phosphatase (n-C16:1), EC 3.1.3.27
   Water + Phosphatidylglycerophosphate (dihexadec-9-enoyl, n-C16:1) => Phosphatidylglycerol (dihexadec-9-enoyl, n-C16:1) + hydrogenphosphate  (cytosol)
   Genes: CJE16_RS06035 or WP_002851418.1

99. Phosphatidylserine syntase (n-C16:1), EC 2.7.8.8
   CDP-1,2-dihexadec-9-enoylglycerol + L-serine => CMP + proton + phosphatidylserine (dihexadec-9-enoyl, n-C16:1)  (cytosol)
   Genes: CJE16_RS02755 or WP_002859122.1

100. Phosphatidylserine decarboxylase (n-C16:1), EC 4.1.1.65
   proton + phosphatidylserine (dihexadec-9-enoyl, n-C16:1) => Carbon dioxide + phosphatidylethanolamine (dihexadec-9enoyl, n-C16:1)  (cytosol)
   Genes: CJE16_RS02495 or WP_002899563.1 or WP_002866132.1

101. diacylglycerol kinase (n-C18:0), EC 2.7.1.107
   1,2-Diacyl-sn-glycerol (dioctadecanoyl, n-C18:0) + ATP => ADP + proton + 1,2-dioctadecanoyl-sn-glycerol 3-phosphate  (cytosol)
   Genes: WP_002859416.1 or CJE16_RS00845

102. diacylglycerol kinase (n-C18:1), EC 2.7.1.107
   1,2-Diacyl-sn-glycerol (dioctadec-11-enoyl, n-C18:1) + ATP => ADP + proton + 1,2-dioctadec-11-enoyl-sn-glycerol 3-phosphate  (cytosol)
   Genes: CJE16_RS00845 or WP_002859416.1

103. CDP-diacylglycerol synthetase (n-C18:1), EC 2.7.7.41
   CTP + proton + 1,2-dioctadec-11-enoyl-sn-glycerol 3-phosphate => CDP-1,2-dioctadec-11-enoylglycerol + Diphosphate  (cytosol)
   Genes: WP_002898671.1 or CJE16_RS07210

104. Phosphatidylglycerol synthase (n-C18:1), EC 2.7.8.5
   CDP-1,2-dioctadec-11-enoylglycerol + Glycerol 3-phosphate => CMP + proton + Phosphatidylglycerophosphate (dioctadec-11-enoyl, n-C18:1)  (cytosol)
   Genes: WP_002853053.1 or CJE16_RS02990

105. phosphatidylglycerol phosphate phosphatase (n-C18:1), EC 3.1.3.27
   Water + Phosphatidylglycerophosphate (dioctadec-11-enoyl, n-C18:1) => Phosphatidylglycerol (dioctadec-11-enoyl, n-C18:1) + hydrogenphosphate  (cytosol)
   Genes: CJE16_RS06035 or WP_002851418.1

106. Phosphatidylserine syntase (n-C18:1), EC 2.7.8.8
   CDP-1,2-dioctadec-11-enoylglycerol + L-serine => CMP + proton + phosphatidylserine (dioctadec-11-enoyl, n-C18:1)  (cytosol)
   Genes: CJE16_RS02755 or WP_002859122.1

107. Phosphatidylserine decarboxylase (n-C18:1), EC 4.1.1.65
   proton + phosphatidylserine (dioctadec-11-enoyl, n-C18:1) => Carbon dioxide + phosphatidylethanolamine (dioctadec-11-enoyl, n-C18:1)  (cytosol)
   Genes: WP_002866132.1 or WP_002899563.1 or CJE16_RS02495

108. Ethanolamine-Phosphate Cytidylyltransferase, EC 2.7.7.14
   (2-Aminoethyl)phosphonate + CTP + proton => CMP-2-aminoethylphosphonate + Diphosphate  (cytosol)
   Genes: CJE16_RS06940

109. glycerol-3-phosphate acyltransferase (C12:0), EC 2.3.1.15
   Dodecanoyl-ACP (n-C12:0ACP) + Glycerol 3-phosphate => 1-acyl-sn-glycerol 3-phosphate(2-) + acyl carrier protein  (cytosol)
   Genes: WP_002860289.1 or (CJE16_RS05680 and CJE16_RS05540)

110. 1-tetradecanoyl-sn-glycerol 3-phosphate O-acyltransferase (n-C12:0), EC 2.3.1.51
   1-acyl-sn-glycerol 3-phosphate(2-) + Dodecanoyl-ACP (n-C12:0ACP) => acyl carrier protein + 1,2-didodecanoyl-sn-glycerol 3-phosphate  (cytosol)
   Genes: CJE16_RS03615 or WP_002868059.1

111. glycerol-3-phosphate acyltransferase (C14:0), EC 2.3.1.15
   Glycerol 3-phosphate + Myristoyl-ACP (n-C14:0ACP) => 1-tetradecanoyl-sn-glycerol 3-phosphate + acyl carrier protein  (cytosol)
   Genes: WP_002860289.1 or (CJE16_RS05680 and CJE16_RS05540)

112. 1-tetradecanoyl-sn-glycerol 3-phosphate O-acyltransferase (n-C14:0), EC 2.3.1.51
   1-tetradecanoyl-sn-glycerol 3-phosphate + Myristoyl-ACP (n-C14:0ACP) => acyl carrier protein + 1,2-ditetradecanoyl-sn-glycerol 3-phosphate  (cytosol)
   Genes: WP_002868059.1 or CJE16_RS03615

113. glycerol-3-phosphate acyltransferase (C14:1), EC 2.3.1.15
   Glycerol 3-phosphate + cis-tetradec-7-enoyl-[acyl-carrier protein] (n-C14:1) => 1-tetradec-7-enoyl-sn-glycerol 3-phosphate + acyl carrier protein  (cytosol)
   Genes: WP_002860289.1 or (CJE16_RS05680 and CJE16_RS05540)

114. 1-tetradec-7-enoyl-sn-glycerol 3-phosphate O-acyltransferase (n-C14:1), EC 2.3.1.51
   1-tetradec-7-enoyl-sn-glycerol 3-phosphate + cis-tetradec-7-enoyl-[acyl-carrier protein] (n-C14:1) => acyl carrier protein + 1,2-ditetradec-7-enoyl-sn-glycerol 3-phosphate  (cytosol)
   Genes: CJE16_RS03615 or WP_002868059.1

115. glycerol-3-phosphate acyltransferase (C16:0), EC 2.3.1.15
   Glycerol 3-phosphate + Palmitoyl-ACP (n-C16:0ACP) => 1-hexadecanoyl-sn-glycerol 3-phosphate + acyl carrier protein  (cytosol)
   Genes: WP_002860289.1 or (CJE16_RS05540 and CJE16_RS05680)

116. 1-hexadecanoyl-sn-glycerol 3-phosphate O-acyltransferase (n-C16:0), EC 2.3.1.51
   1-hexadecanoyl-sn-glycerol 3-phosphate + Palmitoyl-ACP (n-C16:0ACP) => acyl carrier protein + 1,2-dihexadecanoyl-sn-glycerol 3-phosphate  (cytosol)
   Genes: WP_002868059.1 or CJE16_RS03615

117. glycerol-3-phosphate acyltransferase (C16:1), EC 2.3.1.15
   Glycerol 3-phosphate + cis-hexadec-9-enoyl-[acyl-carrier protein] (n-C16:1) => 1-hexadec-9-enoyl-sn-glycerol 3-phosphate + acyl carrier protein  (cytosol)
   Genes: WP_002860289.1 or (CJE16_RS05540 and CJE16_RS05680)

118. 1-hexadec-7-enoyl-sn-glycerol 3-phosphate O-acyltransferase (n-C16:1), EC 2.3.1.51
   1-hexadec-9-enoyl-sn-glycerol 3-phosphate + cis-hexadec-9-enoyl-[acyl-carrier protein] (n-C16:1) => acyl carrier protein + 1,2-dihexadec-9-enoyl-sn-glycerol 3-phosphate  (cytosol)
   Genes: CJE16_RS03615 or WP_002868059.1

119. glycerol-3-phosphate acyltransferase (C18:0), EC 2.3.1.15
   Glycerol 3-phosphate + Octadecanoyl-ACP (n-C18:0ACP) => 1-octadecanoyl-sn-glycerol 3-phosphate + acyl carrier protein  (cytosol)
   Genes: WP_002860289.1 or (CJE16_RS05680 and CJE16_RS05540)

120. 1-octadecanoyl-sn-glycerol 3-phosphate O-acyltransferase (n-C18:0), EC 2.3.1.51
   1-octadecanoyl-sn-glycerol 3-phosphate + Octadecanoyl-ACP (n-C18:0ACP) => acyl carrier protein + 1,2-dioctadecanoyl-sn-glycerol 3-phosphate  (cytosol)
   Genes: CJE16_RS03615 or WP_002868059.1

121. glycerol-3-phosphate acyltransferase (C18:1), EC 2.3.1.15
   Glycerol 3-phosphate + cis-octadec-11-enoyl-[acyl-carrier protein] (n-C18:1) => 1-octadec-11-enoyl-sn-glycerol 3-phosphate + acyl carrier protein  (cytosol)
   Genes: WP_002860289.1 or (CJE16_RS05540 and CJE16_RS05680)

122. 1-octadec-7-enoyl-sn-glycerol 3-phosphate O-acyltransferase (n-C18:1), EC 2.3.1.51
   1-octadec-11-enoyl-sn-glycerol 3-phosphate + cis-octadec-11-enoyl-[acyl-carrier protein] (n-C18:1) => acyl carrier protein + 1,2-dioctadec-11-enoyl-sn-glycerol 3-phosphate  (cytosol)
   Genes: CJE16_RS03615 or WP_002868059.1

123. Glycerol-3-Phosphate Dehydrogenase (NAD), EC 1.1.1.94
   Glycerol 3-phosphate + Nicotinamide adenine dinucleotide <=> Dihydroxyacetone phosphate + proton + Nicotinamide adenine dinucleotide - reduced  (cytosol)
   Genes: CJE16_RS07700 or CJE16_RS07700

124. Acyl-CoA:glycerone-phosphate O-acyltransferase
   Acyl coenzyme A + Dihydroxyacetone phosphate <=> 1-acylglycerone 3-phosphate(2-) + Coenzyme A + proton  (cytosol)
   Genes: CJE16_RS04780 or WP_002783526.1

125. glycerol-3-phosphate dehydrogenase (NADP), EC 1.1.1.94
   Glycerol 3-phosphate + Nicotinamide adenine dinucleotide phosphate => Dihydroxyacetone phosphate + proton + Nicotinamide adenine dinucleotide phosphate - reduced  (cytosol)
   Genes: CJE16_RS07700 or CJE16_RS07700

126. Phosphatidylcholine:Sterol O-Acyltransferase, EC 2.3.1.43
   cholesterol + Phosphatidylcholine => lysophosphatidylcholine + cholesterol ester  (cytosol)
   Genes: CJE16_RS05795 or WP_002898997.1

127. Lysolecithin 2,3-acylmutase
   2-Acyl-Sn-Glycero-3-Phosphocholine <=> lysophosphatidylcholine  (cytosol)
   Genes: CJE16_RS04495 or CJE16_RS06925 or WP_002857318.1

128. anteisoheptadecanoyl-Diacylglycerol kinase, EC 2.7.1.107
   1,2-Dianteisoheptadecanoyl-sn-glycerol + ATP => ADP + proton + 1,2-dianteisoheptadecanoyl-sn-glycerol 3-phosphate (14-methyl-hexadecanoyl, anteiso-C17)  (cytosol)
   Genes: CJE16_RS00845 or WP_002859416.1

129. anteisopentadecanoyl-Diacylglycerol kinase, EC 2.7.1.107
   1,2-Dianteisopentadecanoyl-sn-glycerol + ATP => ADP + proton + 1,2-dianteisopentadecanoyl-sn-glycerol 3-phosphate (12-methyl-tetradecanoyl, anteiso-C15)  (cytosol)
   Genes: CJE16_RS00845 or WP_002859416.1

130. isoheptadecanoyl-Diacylglycerol kinase, EC 2.7.1.107
   1,2-Diisoheptadecanoyl-sn-glycerol + ATP => ADP + proton + 1,2-diisoheptadecanoyl-sn-glycerol 3-phosphate (15-methyl-hexadecanoyl, iso-C17)  (cytosol)
   Genes: CJE16_RS00845 or WP_002859416.1

131. isohexadecanoyl-Diacylglycerol kinase, EC 2.7.1.107
   1,2-Diisohexadecanoyl-sn-glycerol + ATP => ADP + proton + 1,2-diisohexadecanoyl-sn-glycerol 3-phosphate (14-methyl-pentadecanoyl, iso-C16)  (cytosol)
   Genes: WP_002859416.1 or CJE16_RS00845

132. isopentadecanoyl-Diacylglycerol kinase, EC 2.7.1.107
   1,2-Diisopentadecanoyl-sn-glycerol + ATP => ADP + proton + 1,2-diisopentadecanoyl-sn-glycerol 3-phosphate (13-methyl-tetradecanoyl, iso-C15)  (cytosol)
   Genes: CJE16_RS00845 or WP_002859416.1

133. isotetradecanoyl-Diacylglycerol kinase, EC 2.7.1.107
   1,2-Diisotetradecanoyl-sn-glycerol + ATP => ADP + proton + 1,2-diisotetradecanoyl-sn-glycerol 3-phosphate (12-methyl-tridecanoyl, iso-C14)  (cytosol)
   Genes: WP_002859416.1 or CJE16_RS00845

134. CTP:N-methylethanolamine-phosphate cytidylyltransferase
   N-methylethanolaminium phosphate(1-) + CTP + proton <=> CDP-N-methylethanolamine + Diphosphate  (cytosol)
   Genes: WP_032601677.1 or CJE16_RS06050 or CJE16_RS05515

135. Phosphoethanolamine Cytidyltransferase, EC 2.7.7.14
   CTP + O-phosphonatoethanaminium(1-) + proton => CDP-ethanolamine(1-) + Diphosphate  (cytosol)
   Genes: CJE16_RS06940

136. Alkyl Acylglycerol Phosphoethanolamine Transferase
   1-alkyl 2-acylglycerol + CDP-ethanolamine(1-) + proton => 1-alkyl 2-acylglycerol 3-phosphoethanolamine + CMP + Water  (cytosol)
   Genes: CJE16_RS03990 or WP_002893823.1

Subsystem: Glycerophospholipid metabolism